nitrate reduction X (dissimilatory, periplasmic) in an organism or community that the file does not name
Subsystem of L_lactis_310 (DriesClose/Validation-PaRMMoSaHN), a genome-scale metabolic model of an organism or community that the file does not name. It holds 7 reactions and 1 gene.

reaction | equation | compartment | EC | gene rule | PMID
glycerol-3-phosphate dehydrogenase (menaquinone 7) | Glycerol-3-phosphate + Menaquinone 7 -> Glycerone-phosphate + mql7 | cytosol | 1.1.5.3 | MAHDIM_07115 | -
sn-glycerol 3-phosphate:ubiquinone-8 oxidoreductase | Glycerol-3-phosphate + Ubiquinone-8 -> Glycerone-phosphate + Ubiquinol-8 | cytosol | 1.1.5.3 | MAHDIM_07115 | -
glycerol-3-phosphate dehydrogenase (menaquinone-8) | Glycerol-3-phosphate + Menaquinone 8 -> Glycerone-phosphate + Menaquinol 8 | cytosol | 1.1.5.3 | MAHDIM_07115 | -
anaerobic glycerol-3-phosphate dehydrogenase | Glycerol-3-phosphate + 2-Demethylmenaquinone 8 -> Glycerone-phosphate + 2-Demethylmenaquinol 8 | cytosol | 1.1.5.3 | MAHDIM_07115 | -
glycerol-3-phosphate dehydrogenase (methylmenaquinone 7) | Glycerol-3-phosphate + methylmenaquinone 7 -> Glycerone-phosphate + methymenaquinol 7 | cytosol | 1.1.5.3 | MAHDIM_07115 | -
sn-glycerol 3-phosphate:ubiquinone oxidoreductase | Glycerol-3-phosphate + Q -> Glycerone-phosphate + QH2 | cytosol | 1.1.5.3 | MAHDIM_07115 | -
sn-glycerol 3-phosphate:quinone oxidoreductase | Glycerol-3-phosphate + Chinone -> Glycerone-phosphate + Quinol | cytosol | 1.1.5.3 | MAHDIM_07115 | -